Murein Recycling in Escherichia coli str. K-12 substr. MG1655
Subsystem of iML1515_old (hongzhonglu/AlphaGEM), a genome-scale metabolic model of Escherichia coli str. K-12 substr. MG1655. It holds 38 reactions and 40 genes.

- H2O + D-Alanyl-D-alanine => 2 D-Alanine in the cytosol. D-alanine-D-alanine dipeptidase (EC 3.4.13.22), encoded by ddpX.
- two disacharide linked murein units, pentapeptide crosslinked tetrapeptide (A2pm->D-ala) (middle of chain) + H2O => two linked disacharide pentapeptide and tetrapeptide murein units (uncrosslinked, middle of chain) in the periplasm. murein D,D-endopeptidase (murein5px4p) (periplasm), encoded by dacB or mepA or pbpG or mepS or ampH or mepH or mepM.
- three disacharide linked murein units (tetrapeptide crosslinked tetrapeptide (A2pm->D-ala) & tetrapeptide corsslinked tetrapeptide (A2pm->D-ala)) (middle of chain) + H2O => three disacharide linked murein units (tetrapeptide crosslinked tetrapeptide (A2pm->D-ala), one uncrosslinked tetrapaptide) (middle of chain) in the periplasm. murein D,D-endopeptidase (murein4px4px4p) (periplasm), encoded by dacB or mepA or pbpG or ampH or mepS or mepH or mepM.
- three disacharide linked murein units (tetrapeptide crosslinked tetrapeptide (A2pm->D-ala), one uncrosslinked tetrapaptide) (middle of chain) => two disacharide linked murein units, tetrapeptide corsslinked tetrapeptide (A2pm->D-ala) (middle of chain) + N-Acetyl-D-glucosamine(anhydrous)N-Acetylmuramyl-tetrapeptide in the periplasm. murein lytic transglycosylase (murein4px4p4p) (periplasm), encoded by slt or mltA or mltB or emtA or mltC or mltF or mltD or mltG.
- H2O + N-Acetyl-D-glucosamine(anhydrous)N-Acetylmuramyl-tetrapeptide => L-alanine-D-glutamate-meso-2,6-diaminoheptanedioate-D-alanine + N-Acetyl-D-glucosamine(anhydrous)N-Acetylmuramic acid in the periplasm. N-Acetyl-D-glucosamine(anhydrous)N-Acetylmuramyl-tetrapeptide amidase (periplasm), encoded by amiC or amiB or amiA or amiD.
- ATP [cytosol] + H2O [cytosol] + L-alanine-D-glutamate-meso-2,6-diaminoheptanedioate-D-alanine [periplasm] => L-alanine-D-glutamate-meso-2,6-diaminoheptanedioate-D-alanine [cytosol] + H+ [cytosol] + ADP [cytosol] + Phosphate [cytosol]. tetrapeptide (LalaDgluMdapDala) transport via ABC system (periplasm), encoded by (oppA and oppF and oppB and oppC and oppD) or (yejA and yejF and yejB and yejE).
- L-alanine-D-glutamate-meso-2,6-diaminoheptanedioate-D-alanine + H2O => D-Alanine + L-alanine-D-glutamate-meso-2,6-diaminoheptanedioate in the cytosol. tetrapeptide L,D-carboxypeptidase, encoded by ldcA.
- H2O + L-alanine-D-glutamate-meso-2,6-diaminoheptanedioate => L-alanine-D-glutamate + meso-2,6-Diaminoheptanedioate in the cytosol. L-alanyl-gamma-D-glutamyl-meso-diaminopimelate hydrolase, encoded by mpaA.
- L-alanine-D-glutamate <=> L-alanine-L-glutamate in the cytosol. L-alanyl-gamma-glutamate epimerase (EC 5.1.1.20), encoded by ycjG.
- H2O + L-alanine-L-glutamate => L-Glutamate + L-Alanine in the cytosol. L-alanyl-gamma-L-glutamate peptidase (EC 3.4.13.18), encoded by pepD.
- ATP + UDP-N-acetylmuramate + L-alanine-D-glutamate-meso-2,6-diaminoheptanedioate => ADP + H+ + Phosphate + UDP-N-acetylmuramoyl-L-alanyl-D-gamma-glutamyl-meso-2,6-diaminopimelate in the cytosol. UDP-N-acetylmuramate:L-alanyl-gamma-D-glutamyl-meso-diaminopimelate ligase, encoded by mpl.
- L-alanine-D-glutamate-meso-2,6-diaminoheptanedioate-D-alanine + ATP + UDP-N-acetylmuramate => UDP-N-acetylmuramoyl-L-alanyl-D-gamma-glutamyl-meso-2,6-diaminopimelate-D-alanine + H+ + ADP + Phosphate in the cytosol. UDP-N-acetylmuramate:L-alanyl-gamma-D-glutamyl-meso-diaminopimelate-D-alanine ligase, encoded by mpl.
- UDP-N-acetylmuramoyl-L-alanyl-D-gamma-glutamyl-meso-2,6-diaminopimelate-D-alanine + H2O => D-Alanine + UDP-N-acetylmuramoyl-L-alanyl-D-gamma-glutamyl-meso-2,6-diaminopimelate in the cytosol. UDP-N-acetylmuramoyl-L-alanyl-D-gamma-glutamyl-meso-2,6-diaminopimelate-D-alanine L,D-carboxypeptidase, encoded by ldcA.
- H2O + L-alanine-D-glutamate-meso-2,6-diaminoheptanedioate-D-alanine => L-alanine-D-glutamate-meso-2,6-diaminoheptanedioate + D-Alanine in the periplasm. tetrapeptide L,D-carboxypeptidase (periplasm), encoded by mepS.
- H2O [cytosol] + L-alanine-D-glutamate-meso-2,6-diaminoheptanedioate [periplasm] + ATP [cytosol] => ADP [cytosol] + H+ [cytosol] + L-alanine-D-glutamate-meso-2,6-diaminoheptanedioate [cytosol] + Phosphate [cytosol]. tripeptide (LalaDgluMdap) transport via ABC system (periplasm), encoded by (oppC and oppF and oppB and mppA and oppD) or (yejA and yejF and yejB and yejE) or (oppC and oppF and oppD and oppB and oppA).
- N-Acetyl-D-glucosamine(anhydrous)N-Acetylmuramic acid [periplasm] + H+ [periplasm] => N-Acetyl-D-glucosamine(anhydrous)N-Acetylmuramic acid [cytosol] + H+ [cytosol]. GlcNAc-anhMurNAc transport in via proton symport (periplasm), encoded by ampG.
- H2O + N-Acetyl-D-glucosamine(anhydrous)N-Acetylmuramic acid => 1,6-anhydrous-N-Acetylmuramate + N-Acetyl-D-glucosamine in the cytosol. N-Acetyl-D-glucosamine(anhydrous)N-Acetylmuramyl beta -1,4-N-acetylglucosaminidase, encoded by nagZ.
- N-Acetyl-D-glucosamine + ATP => N-Acetyl-D-glucosamine 6-phosphate + ADP + H+ in the cytosol. N-acetylglucosamine kinase (EC 2.7.1.59), encoded by nagK.
- H2O + ATP + 1,6-anhydrous-N-Acetylmuramate => H+ + ADP + N-acetylmuramate 6-phosphate in the cytosol. 1,6-anhydrous-N-Acetylmuramate kinase, encoded by anmK.
- H+ [periplasm] + N-Acetyl-D-glucosamine(anhydrous)N-Acetylmuramyl-tetrapeptide [periplasm] => N-Acetyl-D-glucosamine(anhydrous)N-Acetylmuramyl-tetrapeptide [cytosol] + H+ [cytosol]. GlcNAc-anhMurNAc tetrapeptide transport in via proton symport (periplasm), encoded by ampG.
- N-Acetyl-D-glucosamine(anhydrous)N-Acetylmuramyl-tetrapeptide + H2O => L-alanine-D-glutamate-meso-2,6-diaminoheptanedioate-D-alanine + N-Acetyl-D-glucosamine(anhydrous)N-Acetylmuramic acid in the cytosol. N-Acetyl-D-glucosamine(anhydrous)N-Acetylmuramyl-tetrapeptide amidase, encoded by ampD.
- N-Acetyl-D-glucosamine(anhydrous)N-Acetylmuramyl-tetrapeptide + H2O => D-Alanine + N-Acetyl-D-glucosamine(anhydrous)N-Acetylmuramyl-tripeptide in the cytosol. N-Acetyl-D-glucosamine(anhydrous)N-Acetylmuramyl-tetrapeptide L,D-carboxypeptidase, encoded by ldcA.
- H2O + N-Acetyl-D-glucosamine(anhydrous)N-Acetylmuramyl-tripeptide => L-alanine-D-glutamate-meso-2,6-diaminoheptanedioate + N-Acetyl-D-glucosamine(anhydrous)N-Acetylmuramic acid in the cytosol. N-Acetyl-D-glucosamine(anhydrous)N-Acetylmuramyl-tripeptide amidase, encoded by ampD.
- H2O + N-Acetyl-D-glucosamine(anhydrous)N-Acetylmuramyl-tripeptide => N-Acetyl-D-glucosamine + 1,6-anhydrous-N-Acetylmuramyl-tripeptide in the cytosol. N-Acetyl-D-glucosamine(anhydrous)N-Acetylmuramyl-tripeptide beta -1,4-N-acetylglucosaminidase, encoded by nagZ.
- H2O + 1,6-anhydrous-N-Acetylmuramyl-tripeptide => 1,6-anhydrous-N-Acetylmuramate + L-alanine-D-glutamate-meso-2,6-diaminoheptanedioate in the cytosol. anhydrous-N-Acetylmuramyl-tripeptide amidase, encoded by ampD.
- H2O + N-Acetyl-D-glucosamine(anhydrous)N-Acetylmuramyl-tetrapeptide => N-Acetyl-D-glucosamine + 1,6-anhydrous-N-Acetylmuramyl-tetrapeptide in the cytosol. N-Acetyl-D-glucosamine(anhydrous)N-Acetylmuramyl-tetrapeptide beta -1,4-N-acetylglucosaminidase, encoded by nagZ.
- 1,6-anhydrous-N-Acetylmuramyl-tetrapeptide + H2O => D-Alanine + 1,6-anhydrous-N-Acetylmuramyl-tripeptide in the cytosol. anhydrous-N-Acetylmuramyl-tetrapeptide L,D-carboxypeptidase, encoded by ldcA.
- 1,6-anhydrous-N-Acetylmuramyl-tetrapeptide + H2O => 1,6-anhydrous-N-Acetylmuramate + L-alanine-D-glutamate-meso-2,6-diaminoheptanedioate-D-alanine in the cytosol. anhydrous-N-Acetylmuramyl-tetrapeptide amidase, encoded by ampD.
- H2O + N-Acetyl-D-glucosamine(anhydrous)N-Acetylmuramyl-tetrapeptide => N-Acetyl-D-glucosamine(anhydrous)N-Acetylmuramyl-tripeptide + D-Alanine in the periplasm. N-Acetyl-D-glucosamine(anhydrous)N-Acetylmuramyl-tetrapeptide L,D-carboxypeptidase (periplasmic), encoded by mepS.
- H+ [periplasm] + N-Acetyl-D-glucosamine(anhydrous)N-Acetylmuramyl-tripeptide [periplasm] => H+ [cytosol] + N-Acetyl-D-glucosamine(anhydrous)N-Acetylmuramyl-tripeptide [cytosol]. GlcNAc-anhMurNAc tripeptide transport in via proton symport (periplasm), encoded by ampG.
- H2O + N-Acetyl-D-glucosamine(anhydrous)N-Acetylmuramyl-tripeptide => N-Acetyl-D-glucosamine(anhydrous)N-Acetylmuramic acid + L-alanine-D-glutamate-meso-2,6-diaminoheptanedioate in the periplasm. N-Acetyl-D-glucosamine(anhydrous)N-Acetylmuramyl-tripeptide amidase (periplasm), encoded by amiB or amiA or amiC or amiD.
- two disacharide linked murein units, tetrapeptide corsslinked tetrapeptide (A2pm->D-ala) (middle of chain) + H2O => two linked disacharide tetrapeptide murein units (uncrosslinked, middle of chain) in the periplasm. murein D,D-endopeptidase (murein4px4p) (periplasm), encoded by dacB or mepA or pbpG or mepH or mepM or mepS or ampH.
- two linked disacharide tetrapeptide murein units (uncrosslinked, middle of chain) => 2 N-Acetyl-D-glucosamine(anhydrous)N-Acetylmuramyl-tetrapeptide in the periplasm. murein lytic transglycosylase (murein4p4p) (periplasm), encoded by mltC or slt or mltA or mltB or emtA or mltF or mltD or mltG.
- H2O + two disacharide linked murein units, tripeptide crosslinked tripeptide (A2pm->A2pm) (middle of chain) => two linked disacharide tripeptide murein units (uncrosslinked, middle of chain) in the periplasm. murein L,D-endopeptidase (murein3px3p) (periplasm), encoded by mepA.
- two linked disacharide tripeptide murein units (uncrosslinked, middle of chain) => 2 N-Acetyl-D-glucosamine(anhydrous)N-Acetylmuramyl-tripeptide in the periplasm. murein lytic transglycosylase (murein3p3p) (periplasm), encoded by slt or mltA or mltB or emtA or mltC or mltF or mltD or mltG.
- H2O + two disacharide linked murein units, pentapeptide corsslinked tripeptide (A2pm->A2pm) (middle of chain) => two linked disacharide pentapeptide and tripeptide murein units (uncrosslinked, middle of chain) in the periplasm. murein L,D-endopeptidase (murein5px3p) (periplasm), encoded by mepA.
- H2O + two disacharide linked murein units, tripeptide crosslinked tetrapeptide (A2pm->D-ala) (middle of chain) => two linked disacharide tetrapeptide and tripeptide murein units (uncrosslinked, middle of chain) in the periplasm. murein D,D-endopeptidase (murein3px4p) (periplasm), encoded by dacB or mepA or pbpG or mepH or mepM or mepS or ampH.
- two linked disacharide tetrapeptide and tripeptide murein units (uncrosslinked, middle of chain) => N-Acetyl-D-glucosamine(anhydrous)N-Acetylmuramyl-tripeptide + N-Acetyl-D-glucosamine(anhydrous)N-Acetylmuramyl-tetrapeptide in the periplasm. murein lytic transglycosylase (murein4p3p) (periplasm), encoded by mltC or slt or mltA or mltB or emtA or mltF or mltD or mltG.

Genes: nagK, mpaA, ycjG, ampD, pepD, amiC, amiB, amiA, amiD, ldcA, oppC, oppF, oppB, mppA, oppD, yejA, yejF, yejB, yejE, oppA, ampG, mepS, anmK, nagZ, ddpX, slt, mltA, mltB, emtA, mltC, mltF, mltD, mltG, dacB, mepA, pbpG, ampH, mepH, mepM, mpl